Glycine, serine and threonine metabolism in Pseudomonas aeruginosa PAO1
Subsystem of pseudomodel (karthik1290/Metrec), a genome-scale metabolic model of Pseudomonas aeruginosa PAO1. It holds 13 reactions and 41 genes.

- O-Acetyl-L-homoserine + Methanethiol → H+ + Acetate + L-Methionine in the cytoplasm or cytosol. O-acetylhomoserine (thiol)-lyase (EC 4.2.99.10), encoded by metY.
- FAD + Choline → FADH2 + Betaine aldehyde in the cytoplasm or cytosol. choline dehydrogenase (FAD-dependent) (EC 1.1.99.1), encoded by PA0364 or PA3710 or PA2124 or betA or PA4100.
- H2O + NAD+ + Betaine aldehyde → 2 H+ + NADH + Glycine betaine in the cytoplasm or cytosol. betaine-aldehyde dehydrogenase (EC 1.2.1.8), encoded by PA4022 or PA4189 or PA1027 or PA4073 or PA0219 or PA3504 or PA5312 or betB or PA4899 or exaC or PA2125.
- NAD+ + 5,6,7,8-Tetrahydrofolate + Glycine → Ammonium + NADH + CO2 + 5,10-Methylenetetrahydrofolate in the cytoplasm or cytosol. Glycine Cleavage System (EC 1.4.4.2, 1.8.1.4, 2.1.2.10), encoded by gcvP1 or gcvT1 or gcvH1 or lpdV or lpd3 or lpdG or gcvH2 or gcvP2 or gcvT2.
- H+ + NADH + Hydroxypyruvate ⇌ NAD+ + (R)-Glycerate in the cytoplasm or cytosol. glycerate dehydrogenase (EC 1.1.1.29), encoded by hprA.
- ATP + Glycine + tRNA(Gly) → AMP + Diphosphate + Glycyl-tRNA(Gly) in the cytoplasm or cytosol. Glycyl-tRNA synthetase (EC 6.1.1.14), encoded by glyS or glyQ.
- NAD+ + Dihydrolipoamide → H+ + NADH + Lipoamide in the cytoplasm or cytosol. pyruvate dehydrogenase (dihydrolipoamide dehydrogenase) (EC 1.8.1.4), encoded by lpdG.
- ATP + L-Serine + tRNA(Ser) → AMP + Diphosphate + L-Seryl-tRNA(Ser) in the cytoplasm or cytosol. Seryl-tRNA synthetase (EC 6.1.1.11), encoded by serS.
- Hydrogen sulfide + O-Succinyl-L-homoserine → L-Homocysteine + Succinate in the cytoplasm or cytosol. O-succinylhomoserine lyase (H2S) (EC 4.2.99.9), encoded by metZ.
- L-Homocysteine + L-Serine → H2O + L-Cystathionine in the cytoplasm or cytosol. cystathionine b-synthase (EC 4.2.1.22), encoded by PA0399.
- Acetaldehyde + Glycine → L-Threonine in the cytoplasm or cytosol. glycine hydroxymethyltransferase, encoded by glyA1 or glyA3 or glyA2.
- L-Threonine → Ammonium + 2-Oxobutanoate in the cytoplasm or cytosol. L-threonine deaminase (EC 4.3.1.19), encoded by ilvA2 or sdaA or ilvA2 or sdaB or ilvA1 or ilvA1 or PA2683 or PA2683.
- ATP + L-Threonine + tRNA(Thr) → AMP + Diphosphate + L-Threonyl-tRNA(Thr) in the cytoplasm or cytosol. Threonyl-tRNA synthetase (EC 6.1.1.3), encoded by thrS.